GintestinalisAssemblageADH (maureencarey/paradigm): genome-scale metabolic model of an organism or community that the file does not name
File with_biomass_GintestinalisAssemblageADH.xml in the GitHub repository maureencarey/paradigm.

The model has 1017 reactions, 976 metabolites and 245 genes. Metabolites by compartment: cytosol 791, extracellular space 173, periplasm 9, mitochondrion 1, chloroplast 1, extracellular 1.
The model file names no subsystems; reactions are grouped by the subsystem or pathway that their identifiers have in BiGG, VMH, KEGG or MetaCyc, so a group may be only a fragment of its pathway.

Subsystems (reactions, genes):
- Exchange and demand reactions: 175, 0
- Transport: 135, 30
- Reactions with no subsystem: 73, 28
- Nucleotide Salvage Pathway: 68, 28
- Glycerophospholipid metabolism: 54, 8
- Cell Envelope Biosynthesis: 46, 7
- Transport, extracellular: 45, 6
- Cofactor and Prosthetic Group Biosynthesis: 32, 28
- Alternate Carbon Metabolism: 31, 28
- Glycolysis / Gluconeogenesis: 25, 19
- tRNA charging: 20, 21
- Glycerolipid metabolism: 18, 4
- Membrane Lipid Metabolism: 13, 3
- Lipids: 11, 4
- Fatty Acid Metabolism: 10, 3
- N-Glycan biosynthesis: 10, 6
- Pyruvate metabolism: 9, 8
- Arginine and proline metabolism: 9, 9
- Pentose phosphate pathway: 9, 7
- Nitrogen metabolism: 9, 7
- Fatty acid activation: 8, 3
- Transport, Inner Membrane: 8, 2
- Nucleotides and nucleic acids: 8, 3
- Purine metabolism: 8, 7
- Phospholipid Biosynthesis: 7, 7
- Energy Metabolism: 6, 3
- Cysteine Metabolism: 6, 7
- Complex Alcohol Metabolism: 6, 2
- Valine, leucine, and isoleucine metabolism: 5, 2
- Methionine Metabolism: 5, 6
- Sterol Biosynthesis: 5, 2
- ATP-driven transport: 5, 2
- Glycine and Serine Metabolism: 4, 5
- Glutamate metabolism: 4, 3
- Tyrosine, Tryptophan, and Phenylalanine Metabolism: 4, 4
- NAD Metabolism: 4, 3
- Alanine and Aspartate Metabolism: 3, 5
- Methylglyoxal Metabolism: 3, 3
- Anaplerotic Reactions: 3, 3
- Citric Acid Cycle: 3, 3
- Oxidative Phosphorylation: 3, 4
- Fructose and mannose metabolism: 3, 3
- Nucleotide Metabolism: 3, 4
- Inositol phosphate metabolism: 3, 1
- Purine and Pyrimidine Biosynthesis: 3, 6
- Mycolic Acid Biosynthesis: 3, 1
- Sphingolipid metabolism: 3, 3
- Valine, leucine and isoleucine degradation: 3, 1
- Phosphoglycerolipid metabolism: 3, 0
- Biomass and maintenance functions: 2, 3
- Arabinose Metabolism: 2, 1
- Riboflavin metabolism: 2, 2
- Central Metabolism: 2, 3
- Starch metabolism: 2, 1
- Butanoate metabolism: 2, 2
- Nitrite metabolism: 2, 2
- Pantothenate and CoA biosynthesis: 2, 1
- Vitamin B6 metabolism: 2, 1
- Fatty Acid Degradation: 2, 2
- Fatty acid biosynthesis: 2, 1
- Cholesterol metabolism: 2, 2
- Nucleotides: 2, 3
- Glyoxylate and dicarboxylate metabolism: 2, 1
- Glycine, serine and threonine metabolism: 2, 1
- Aminosugars metabolism: 2, 2
- Threonine and Lysine Metabolism: 2, 2
- TCA cycle: 2, 2
- Pyrimidine metabolism: 2, 2
- Biosynthesis of unsaturated fatty acids: 2, 2
- Vitamins & Cofactor Biosynthesis: 2, 0
- Glutathione metabolism: 2, 0
- Folate Metabolism: 1, 1
- Nicotinate and nicotinamide metabolism: 1, 1
- Aminosugar metabolism: 1, 1
- iron metabolism: 1, 2
- 1 2 Propanediol Catabolism: 1, 1
- Cofactor recycling: 1, 1
- Drug metabolism - other enzymes: 1, 1
- Benzoate degradation: 1, 1
- Cofactor and Prosthetic Group Metabolism: 1, 1
- Pentose and glucuronate interconversions: 1, 2
- Xylose Metabolism: 1, 1
- Phenylacetyl-CoA pathway: 1, 1
- Alanine, aspartate and glutamate metabolism: 1, 1
- Transport, chloroplast: 1, 1
- Transport, mitochondria: 1, 1
- Carbohydrates and related molecules: 1, 1
- Murein Recycling: 1, 2
- Quinone Biosynthesis: 1, 3
- Glycerolipid Synthesis: 1, 1
- Amino sugar and nucleotide sugar metabolism: 1, 1
- Methane metabolism: 1, 1
- Pyruvate metabolism;Glyoxylate metabolism: 1, 1
- Lipopolysaccharide Biosynthesis / Recycling: 1, 1
- Other Amino Acid Metabolism: 1, 2
- Histidine metabolism: 1, 1
- Biotin metabolism: 1, 1
- Tryptophan metabolism: 1, 2
- Translation: 1, 1
- Lysine metabolism: 1, 1
- Thiamin Biosynthesis: 1, 1
- Arginine and proline metabolism;Urea cycle and metabolism of amino groups: 1, 1
- Cofactor biosynthesis: Riboflavin biosynthesis: 1, 1
- Alternate Carbon, Butanediol Metabolism: 1, 1
- PEP-dependent transporter: 1, 0
- Pyruvate Met: 1, 0
- ORN transport: 1, 0
- Redox Metabolism: 1, 0
- Fatty acid synthesis: 1, 0
- Intracellular demand: 1, 0

Biomass reaction generic_biomass: 0.1364 L-Alanine + 0.1349 L-Arginine + 0.6245 L-Asparagine + 0.2994 L-Aspartate + 60.01 ATP + 0.0674 L-Cysteine + 0.1353 L-Glutamine + 0.3505 L-Glutamate + 0.1827 Glycine + 0.1063 L-Histidine + 0.3566 L-Isoleucine + 0.3405 L-Leucine + 0.5124 L-Lysine + 0.1019 L-Methionine + 0.1823 L-Phenylalanine + 0.1085 L-Proline + 0.3055 L-Serine + 0.2045 L-Threonine + 0.02095 L-Tryptophan + 0.1379 L-Tyrosine + 0.203 L-Valine => 59.81 ADP + biomass + 59.81 H+ + 59.806 Phosphate

Biomass reaction protein aggregate reaction for biomass: 0.1364 L-Alanyl-tRNA(Ala) + 0.1349 L-Arginyl-tRNA(Arg) + 0.6245 L-Asparaginyl-tRNA(Asn) + 0.2994 L-Aspartyl-tRNA(Asp) + 0.0674 L-Cysteinyl-tRNA(Cys) + 0.1 N Formylmethionyl tRNA + 0.1353 L-Glutaminyl-tRNA(Gln) + 0.3505 L-Glutamyl-tRNA(Glu) + 0.1827 Glycyl-tRNA(Gly) + 0.1063 L-Histidyl-tRNA(His) + 0.3566 L-Isoleucyl-tRNA(Ile) + 0.3405 L-Leucyl-tRNA(Leu) + 0.5124 L-Lysine-tRNA (Lys) + 0.1019 L-Methionyl-tRNA (Met) + 0.1823 L-Phenylalanyl-tRNA(Phe) + 0.1085 L-Prolyl-tRNA(Pro) + 0.3055 L-Seryl-tRNA(Ser) + 0.2045 L-Threonyl-tRNA(Thr) + 0.02095 L-Tryptophanyl-tRNA(Trp) + 0.1379 L-Tyrosyl-tRNA(Tyr) + 0.203 L-Valyl-tRNA(Val) => protein